A KEGG organism pathway
Organism: Lysinibacillus sp. CD3-6 (Prokaryotes > Bacteria > Bacilli > Lysinibacillus)
The steps and any description are KEGG's general ones. This genome's genes are matched to them by orthology.

[Genes]
eno (FH508_0019850): phosphopyruvate hydratase [K01689; EC 4.2.1.11]
pnp (FH508_0005725): polyribonucleotide nucleotidyltransferase [K00962; EC 2.7.7.8]
rnr (FH508_0019835): ribonuclease R [K12573; EC 3.1.13.1]
FH508_0021725: DEAD/DEAH box helicase [K05592; EC 5.6.2.7]
FH508_0007760: ATP-dependent DNA helicase [K03654; EC 5.6.2.4]
recQ (FH508_0011905): DNA helicase RecQ [K03654; EC 5.6.2.4]
rho (FH508_0002615): transcription termination factor Rho [K03628]
rny (FH508_0005880): ribonuclease Y [K18682; EC 3.1.-.-]
rnjA (FH508_0004535): ribonuclease J1 [K12574; EC 3.1.-.-]
FH508_0005800: ribonuclease J [K12574; EC 3.1.-.-]
FH508_0020900: ribonuclease J [K12574; EC 3.1.-.-]
pfkA (FH508_0018000): 6-phosphofructokinase [K00850; EC 2.7.1.11]
dnaK (FH508_0016100): molecular chaperone DnaK [K04043]
groL (FH508_0021530): chaperonin GroEL [K04077; EC 5.6.1.7]
hfq (FH508_0006035): RNA chaperone Hfq [K03666]
FH508_0004295: RNA degradosome polyphosphate kinase [K00937; EC 2.7.4.1]

This pathway is RNA degradation - Lysinibacillus sp. CD3-6.
KEGG pathway lyc03018
Class: Genetic Information Processing > Folding, sorting and degradation
